Alanine, aspartate and glutamate metabolism in an organism or community that the file does not name
Subsystem of Photobacterium_sp_A22_bc66_testmultiplegenomes (TheMEMOLab/SalmonMicrobialGenomeAtlas_SMGA), a genome-scale metabolic model of an organism or community that the file does not name. It holds 22 reactions and 43 genes.
The model file names no subsystems; reactions are grouped by the subsystem or pathway that their identifiers have in BiGG, VMH, KEGG or MetaCyc, so a group may be only a fragment of its pathway.

1. Carbon dioxide ammonia ligase ADP forming carbamate phosphorylating (R_rxn00113), EC 6.3.4.16, 6.3.4.16-
   2 ATP + H2O + CO2 + Ammonium => 3 H+ + 2 ADP + Phosphate + Carbamoyl phosphate  (cytosol)
   Genes: Photobacterium_sp._A22_bc66__testmultiplegenomes.RAST.CDS.914

2. L Alanine glyoxylate aminotransferase (R_rxn00272), EC 2.6.1.44
   Glyoxylate + L-Alanine <=> Pyruvate + Glycine  (cytosol)
   Genes: Photobacterium_sp._A22_bc66__testmultiplegenomes.RAST.CDS.704

3. L Alanine 2 oxoglutarate aminotransferase (R_rxn00191), EC 2.6.1.2
   2-Oxoglutarate + L-Alanine <=> Pyruvate + L-Glutamate  (cytosol)
   Genes: Photobacterium_sp._A22_bc66__testmultiplegenomes.RAST.CDS.1332

4. L Glutamate NADP plus oxidoreductase transaminating (R_rxn00085), EC 1.4.1.13
   NADP+ + 2 L-Glutamate <=> H+ + NADPH + 2-Oxoglutarate + L-Glutamine  (cytosol)
   Genes: (Photobacterium_sp._A22_bc66__testmultiplegenomes.RAST.CDS.3456 or Photobacterium_sp._A22_bc66__testmultiplegenomes.RAST.CDS.3458) and (Photobacterium_sp._A22_bc66__testmultiplegenomes.RAST.CDS.283 or Photobacterium_sp._A22_bc66__testmultiplegenomes.RAST.CDS.3455 or Photobacterium_sp._A22_bc66__testmultiplegenomes.RAST.CDS.3457)

5. L glutamate NAD plus oxidoreductase deaminating (R_rxn00182), EC 1.4.1.2, 1.4.1.3, 1.4.1.4
   H2O + NAD+ + L-Glutamate <=> H+ + Ammonium + NADH + 2-Oxoglutarate  (cytosol)
   Genes: Photobacterium_sp._A22_bc66__testmultiplegenomes.RAST.CDS.2232

6. L Glutamate NADP plus oxidoreductase deaminating (R_rxn00184), EC 1.4.1.3, 1.4.1.4
   H2O + NADP+ + L-Glutamate <=> H+ + Ammonium + NADPH + 2-Oxoglutarate  (cytosol)
   Genes: (Photobacterium_sp._A22_bc66__testmultiplegenomes.RAST.CDS.3457 or Photobacterium_sp._A22_bc66__testmultiplegenomes.RAST.CDS.3455 or Photobacterium_sp._A22_bc66__testmultiplegenomes.RAST.CDS.283) or (Photobacterium_sp._A22_bc66__testmultiplegenomes.RAST.CDS.3456 or Photobacterium_sp._A22_bc66__testmultiplegenomes.RAST.CDS.3458)

7. L Aspartate 2 oxoglutarate aminotransferase (R_rxn00260), EC 2.6.1.1
   2-Oxoglutarate + L-Aspartate <=> L-Glutamate + Oxaloacetate  (cytosol)
   Genes: Photobacterium_sp._A22_bc66__testmultiplegenomes.RAST.CDS.4010 or Photobacterium_sp._A22_bc66__testmultiplegenomes.RAST.CDS.4804 or Photobacterium_sp._A22_bc66__testmultiplegenomes.RAST.CDS.4416 or Photobacterium_sp._A22_bc66__testmultiplegenomes.RAST.CDS.641 or Photobacterium_sp._A22_bc66__testmultiplegenomes.RAST.CDS.1629 or Photobacterium_sp._A22_bc66__testmultiplegenomes.RAST.CDS.640

8. L Glutamate ammonia ligase ADP forming (R_rxn00187), EC 6.3.1.2
   ATP + Ammonium + L-Glutamate => H+ + ADP + Phosphate + L-Glutamine  (cytosol)
   Genes: Photobacterium_sp._A22_bc66__testmultiplegenomes.RAST.CDS.253 or (Photobacterium_sp._A22_bc66__testmultiplegenomes.RAST.CDS.3924 or Photobacterium_sp._A22_bc66__testmultiplegenomes.RAST.CDS.3923)

9. L Glutamine amidohydrolase (R_rxn00189), EC 3.5.1.2, 3.5.1.38, 6.3.5.4
   H2O + L-Glutamine => Ammonium + L-Glutamate  (cytosol)
   Genes: Photobacterium_sp._A22_bc66__testmultiplegenomes.RAST.CDS.850 or Photobacterium_sp._A22_bc66__testmultiplegenomes.RAST.CDS.3393 or (Photobacterium_sp._A22_bc66__testmultiplegenomes.RAST.CDS.3394 or Photobacterium_sp._A22_bc66__testmultiplegenomes.RAST.CDS.3395)

10. L glutamate 1 carboxy lyase 4 aminobutanoate forming (R_rxn00194), EC 4.1.1.15
   H+ + L-Glutamate => CO2 + 4-Aminobutanoate  (cytosol)
   Genes: Photobacterium_sp._A22_bc66__testmultiplegenomes.RAST.CDS.1922

11. S 1 pyrroline 5 carboxylate NADP plus oxidoreductase (R_rxn00504), EC 1.5.1.12
   2 H2O + NADP+ + 1-Pyrroline-5-carboxylate <=> H+ + NADPH + L-Glutamate  (cytosol)
   Genes: Photobacterium_sp._A22_bc66__testmultiplegenomes.RAST.CDS.4738

12. L glutamine D fructose 6 phosphate isomerase deaminating (R_rxn00555), EC 2.6.1.16
   L-Glutamine + D-Fructose 6-phosphate <=> L-Glutamate + D-Glucosamine 6-phosphate  (cytosol)
   Genes: Photobacterium_sp._A22_bc66__testmultiplegenomes.RAST.CDS.355

13. L aspartate L glutamine amido ligase AMP forming (R_rxn00416), EC 6.3.5.4
   ATP + H2O + L-Glutamine + L-Aspartate => 2 H+ + Diphosphate + AMP + L-Glutamate + L-Asparagine  (cytosol)
   Genes: Photobacterium_sp._A22_bc66__testmultiplegenomes.RAST.CDS.3006 or Photobacterium_sp._A22_bc66__testmultiplegenomes.RAST.CDS.3005

14. L Asparagine amidohydrolase (R_rxn00342), EC 3.5.1.1, 3.5.1.38
   H2O + L-Asparagine => Ammonium + L-Aspartate  (cytosol)
   Genes: Photobacterium_sp._A22_bc66__testmultiplegenomes.RAST.CDS.1368 or (Photobacterium_sp._A22_bc66__testmultiplegenomes.RAST.CDS.3645 or Photobacterium_sp._A22_bc66__testmultiplegenomes.RAST.CDS.5329)

15. L Aspartic acid oxygen oxidoreductase deaminating (R_rxn00262), EC 1.4.3.16, 1.4.3.2
   H2O + O2 + L-Aspartate => Ammonium + Hydrogen peroxide + Oxaloacetate  (cytosol)
   Genes: Photobacterium_sp._A22_bc66__testmultiplegenomes.RAST.CDS.898

16. N Acetyl L aspartate amidohydrolase (R_rxn00345), EC 3.5.1.15
   H2O + N-Acetyl-L-aspartate <=> Acetate + L-Aspartate  (cytosol)
   Genes: Photobacterium_sp._A22_bc66__testmultiplegenomes.RAST.CDS.3859

17. L Aspartate ammonia lyase (R_rxn00347), EC 3.5.1.38, 4.3.1.1
   L-Aspartate <=> Ammonium + Fumarate  (cytosol)
   Genes: Photobacterium_sp._A22_bc66__testmultiplegenomes.RAST.CDS.4820 or Photobacterium_sp._A22_bc66__testmultiplegenomes.RAST.CDS.164

18. 2 Nomega L argininosuccinate arginine lyase fumarate forming (R_rxn00802), EC 4.3.2.1
   N(omega)-(L-Arginino)succinate <=> Fumarate + L-Arginine  (cytosol)
   Genes: Photobacterium_sp._A22_bc66__testmultiplegenomes.RAST.CDS.607 or Photobacterium_sp._A22_bc66__testmultiplegenomes.RAST.CDS.608

19. aspartate racemase (R_rxn00348), EC 5.1.1.13
   L-Aspartate <=> D-Aspartate  (cytosol)
   Genes: Photobacterium_sp._A22_bc66__testmultiplegenomes.RAST.CDS.1608

20. L Citrulline L aspartate ligase AMP forming (R_rxn01434), EC 6.3.4.5
   ATP + L-Aspartate + L-Citrulline => 2 H+ + Diphosphate + AMP + N(omega)-(L-Arginino)succinate  (cytosol)
   Genes: Photobacterium_sp._A22_bc66__testmultiplegenomes.RAST.CDS.606 or Photobacterium_sp._A22_bc66__testmultiplegenomes.RAST.CDS.605

21. L Alanine NAD plus oxidoreductase deaminating (R_rxn00278), EC 1.4.1.1
   H2O + NAD+ + L-Alanine <=> H+ + Ammonium + Pyruvate + NADH  (cytosol)
   Genes: Photobacterium_sp._A22_bc66__testmultiplegenomes.RAST.CDS.1757 or Photobacterium_sp._A22_bc66__testmultiplegenomes.RAST.CDS.2866 or Photobacterium_sp._A22_bc66__testmultiplegenomes.RAST.CDS.4213

22. Succinate semialdehyde NADP plus oxidoreductase (R_rxn00509), EC 1.2.1.16, 1.2.1.79
   H2O + NADP+ + Succinic semialdehyde => 2 H+ + NADPH + Succinate  (cytosol)
   Genes: Photobacterium_sp._A22_bc66__testmultiplegenomes.RAST.CDS.5266

Genes: Photobacterium_sp._A22_bc66__testmultiplegenomes.RAST.CDS.3456, Photobacterium_sp._A22_bc66__testmultiplegenomes.RAST.CDS.3458, Photobacterium_sp._A22_bc66__testmultiplegenomes.RAST.CDS.283, Photobacterium_sp._A22_bc66__testmultiplegenomes.RAST.CDS.3455, Photobacterium_sp._A22_bc66__testmultiplegenomes.RAST.CDS.3457, Photobacterium_sp._A22_bc66__testmultiplegenomes.RAST.CDS.914, Photobacterium_sp._A22_bc66__testmultiplegenomes.RAST.CDS.2232, Photobacterium_sp._A22_bc66__testmultiplegenomes.RAST.CDS.253, Photobacterium_sp._A22_bc66__testmultiplegenomes.RAST.CDS.3924, Photobacterium_sp._A22_bc66__testmultiplegenomes.RAST.CDS.3923, Photobacterium_sp._A22_bc66__testmultiplegenomes.RAST.CDS.850, Photobacterium_sp._A22_bc66__testmultiplegenomes.RAST.CDS.3393, Photobacterium_sp._A22_bc66__testmultiplegenomes.RAST.CDS.3394, Photobacterium_sp._A22_bc66__testmultiplegenomes.RAST.CDS.3395, Photobacterium_sp._A22_bc66__testmultiplegenomes.RAST.CDS.1332, Photobacterium_sp._A22_bc66__testmultiplegenomes.RAST.CDS.1922, Photobacterium_sp._A22_bc66__testmultiplegenomes.RAST.CDS.4010, Photobacterium_sp._A22_bc66__testmultiplegenomes.RAST.CDS.4804, Photobacterium_sp._A22_bc66__testmultiplegenomes.RAST.CDS.4416, Photobacterium_sp._A22_bc66__testmultiplegenomes.RAST.CDS.641, Photobacterium_sp._A22_bc66__testmultiplegenomes.RAST.CDS.1629, Photobacterium_sp._A22_bc66__testmultiplegenomes.RAST.CDS.640, Photobacterium_sp._A22_bc66__testmultiplegenomes.RAST.CDS.898, Photobacterium_sp._A22_bc66__testmultiplegenomes.RAST.CDS.704, Photobacterium_sp._A22_bc66__testmultiplegenomes.RAST.CDS.1757, Photobacterium_sp._A22_bc66__testmultiplegenomes.RAST.CDS.2866, Photobacterium_sp._A22_bc66__testmultiplegenomes.RAST.CDS.4213, Photobacterium_sp._A22_bc66__testmultiplegenomes.RAST.CDS.1368, Photobacterium_sp._A22_bc66__testmultiplegenomes.RAST.CDS.3645, Photobacterium_sp._A22_bc66__testmultiplegenomes.RAST.CDS.5329, Photobacterium_sp._A22_bc66__testmultiplegenomes.RAST.CDS.3859, Photobacterium_sp._A22_bc66__testmultiplegenomes.RAST.CDS.4820, Photobacterium_sp._A22_bc66__testmultiplegenomes.RAST.CDS.164, Photobacterium_sp._A22_bc66__testmultiplegenomes.RAST.CDS.1608, Photobacterium_sp._A22_bc66__testmultiplegenomes.RAST.CDS.3006, Photobacterium_sp._A22_bc66__testmultiplegenomes.RAST.CDS.3005, Photobacterium_sp._A22_bc66__testmultiplegenomes.RAST.CDS.4738, Photobacterium_sp._A22_bc66__testmultiplegenomes.RAST.CDS.5266, Photobacterium_sp._A22_bc66__testmultiplegenomes.RAST.CDS.355, Photobacterium_sp._A22_bc66__testmultiplegenomes.RAST.CDS.607, Photobacterium_sp._A22_bc66__testmultiplegenomes.RAST.CDS.608, Photobacterium_sp._A22_bc66__testmultiplegenomes.RAST.CDS.606, Photobacterium_sp._A22_bc66__testmultiplegenomes.RAST.CDS.605